Glutathione metabolism in Corynebacterium kroppenstedtii
Subsystem of 2828363.26 (emmamglass/ProbioticsAndWomensHealth), a genome-scale metabolic model of Corynebacterium kroppenstedtii. It holds 6 reactions and 5 genes.
The model file names no subsystems; reactions are grouped by the subsystem or pathway that their identifiers have in BiGG, VMH, KEGG or MetaCyc, so a group may be only a fragment of its pathway.
The model names genes by KEGG entries, such as ckp:ckrop_1378. These are probably homologs, not this organism's own genes.

1. Cytosol Aminopeptidase (rxn31689_c), EC 3.4.11.1, 3.4.11.2, 3.4.11.23
   R-S-Cysteinylglycine + H2O <-> R-S-Alanine + Glycine  (cytosol)
   Genes: ckp:ckrop_1378

2. Glutathione Synthase (rxn27892_c), EC 6.3.2.3
   gamma-Glutamylcysteine + ATP + Glycine -> GSH + ADP + Phosphate + H+  (cytosol)
   Genes: bmed:GYM46_08355

3. GLUTATHIONE PEROXIDASE 6 (rxn33349_c), EC 1.11.1.9
   H2O2 + 2 GSH -> 2 H2O + Oxidized glutathione  (cytosol)
   Genes: ckp:ckrop_0375

4. L-cysteinylglycine dipeptidase (rxn32991_c), EC 3.4.11.1, 3.4.11.2, 3.4.11.23
   Cys-Gly + H2O <-> Glycine + L-Cysteine  (cytosol)
   Genes: ckp:ckrop_1378

5. Gamma-Glutamylcysteine Synthetase (rxn27893_c), EC 6.3.2.2
   ATP + L-Glutamate + L-Cysteine -> ADP + Phosphate + H+ + gamma-Glutamylcysteine  (cytosol)
   Genes: ckp:ckrop_1671

6. Isocitrate Dehydrogenase (Nadp+) (rxn33806_c), EC 1.1.1.42
   NADP + Isocitrate -> NADPH + CO2 + 2-Oxoglutarate  (cytosol)
   Genes: ckp:ckrop_1566